iECP_1309 (pascalaldo/bigg_models_data): Pyruvate metabolism
Organism: an organism or community that the file does not name
12 reactions and 28 genes.
The model file names no subsystems; reactions are grouped by the subsystem or pathway that their identifiers have in BiGG, VMH, KEGG or MetaCyc, so a group may be only a fragment of its pathway.

1. acetate kinase, EC 2.7.2.1, 2.7.2.15
   Acetate + ATP ⇌ Acetyl phosphate + ADP  (cytosol)
   Genes: ECP_3208 or ECP_2335 or ECP_1793

2. phosphotransacetylase, EC 2.3.1.8
   Acetyl-CoA + Phosphate ⇌ Acetyl phosphate + CoA  (cytosol)
   Genes: ECP_2336 or ECP_2470

3. acetyl-CoA synthetase, EC 6.2.1.1
   Acetate + ATP + CoA → Acetyl-CoA + AMP + Diphosphate  (cytosol)
   Genes: ECP_4301

4. acetaldehyde dehydrogenase (acetylating), EC 1.2.1.10
   Acetaldehyde + CoA + NAD+ ⇌ Acetyl-CoA + H+ + NADH  (cytosol)
   Genes: ECP_1287

5. pyruvate synthase
   CoA + 2 flavodoxin semi oxidized + Pyruvate ⇌ Acetyl-CoA + CO2 + 2 Flavodoxin reduced + H+  (cytosol)
   Genes: (ECP_0705 and ECP_1403) or (ECP_2888 and ECP_1403)

6. alcohol dehydrogenase (ethanol), EC 1.1.1.1, 1.1.1.71
   Ethanol + NAD+ ⇌ Acetaldehyde + H+ + NADH  (cytosol)
   Genes: ECP_1480 or ECP_1287 or ECP_0421

7. D-lactate dehydrogenase, EC 1.1.1.28
   D-Lactate + NAD+ ⇌ H+ + NADH + Pyruvate  (cytosol)
   Genes: ECP_2172 or ECP_1406

8. pyruvate formate lyase, EC 2.3.1.54
   CoA + Pyruvate → Acetyl-CoA + Formate  (cytosol)
   Genes: (ECP_0913 and ECP_3207) or (ECP_0913 and ECP_3207) or (ECP_4164 and ECP_4165) or ((ECP_0913 and ECP_3207) and ECP_2581)

9. Formate-hydrogen lyase
   Formate + H+ → CO2 + H2  (cytosol)
   Genes: fdhF and (ECP_2682 and ECP_2683 and ECP_2684 and ECP_2685 and ECP_2686 and ECP_2687) Closed in the default model.

10. Pyruvate flavodoxin oxidoreductase, EC 1.2.7.-, 1.2.7.1
   CoA + flavodoxin-oxidized + H+ + Pyruvate → Acetyl-CoA + CO2 + flavodoxin-reduced  (cytosol)
   Genes: (ECP_0705 and ECP_1403) or (ECP_2888 and ECP_1403)

11. (S)-Malate:(acceptor) oxidoreductase, EC 1.1.5.4
   FAD + L-Malate → FADH2 + Oxaloacetate  (cytosol)
   Genes: ECP_2252

12. oxaloacetate decarboxylase, EC 1.1.1.38, 1.1.1.40, 4.1.1.3
   H+ + Oxaloacetate → CO2 + Pyruvate  (cytosol)
   Genes: ECP_1794